Pathway: Metabolic pathways - Brucella melitensis bv. 1 16M (part 4 of 7)
KEGG pathway bme01100
Organism: Brucella melitensis bv. 1 16M (Prokaryotes > Bacteria > Alphaproteobacteria > Brucella)
Projected from a reference pathway through KEGG orthologs, so not all of it need apply to this organism.

Riboflavin biosynthesis, plants and bacteria, GTP => riboflavin/FMN/FAD (module M00125, partly present):
1. GTP <=> 2,5-Diamino-6-(5-phospho-D-ribosylamino)pyrimidin-4(3H)-one. GTP + 4 H2O <=> Formate + 2,5-Diamino-6-(5-phospho-D-ribosylamino)pyrimidin-4(3H)-one + 2 Orthophosphate (R00425, EC 3.5.4.25). Catalysed by 3,4-dihydroxy 2-butanone 4-phosphate synthase / GTP cyclohydrolase II: BMEI1505.
2. 2,5-Diamino-6-(5-phospho-D-ribosylamino)pyrimidin-4(3H)-one <=> 5-Amino-6-(5'-phosphoribosylamino)uracil. 2,5-Diamino-6-(5-phospho-D-ribosylamino)pyrimidin-4(3H)-one + H2O <=> 5-Amino-6-(5'-phosphoribosylamino)uracil + Ammonia (R03459, EC 3.5.4.26). Catalysed by diaminohydroxyphosphoribosylaminopyrimidine deaminase / 5-amino-6-(5-phosphoribosylamino)uracil reductase: BMEI1189.
3. 5-Amino-6-(5'-phosphoribosylamino)uracil <=> 5-Amino-6-(5'-phospho-D-ribitylamino)uracil. 5-Amino-6-(5'-phospho-D-ribitylamino)uracil + NADP+ <=> 5-Amino-6-(5'-phosphoribosylamino)uracil + NADPH + H+ (R03458, EC 1.1.1.193). Catalysed by diaminohydroxyphosphoribosylaminopyrimidine deaminase / 5-amino-6-(5-phosphoribosylamino)uracil reductase: BMEI1189.
4. 5-Amino-6-(5'-phospho-D-ribitylamino)uracil <=> 5-Amino-6-(1-D-ribitylamino)uracil. Reaction R07280. No gene is listed for this step.
5. New starting compound: D-Ribulose 5-phosphate <=> L-3,4-Dihydroxybutan-2-one 4-phosphate. D-Ribulose 5-phosphate <=> L-3,4-Dihydroxybutan-2-one 4-phosphate + Formate (R07281, EC 4.1.99.12). Catalysed by 3,4-dihydroxy 2-butanone 4-phosphate synthase / GTP cyclohydrolase II: BMEI1505.
6. 5-Amino-6-(1-D-ribitylamino)uracil + L-3,4-Dihydroxybutan-2-one 4-phosphate <=> 6,7-Dimethyl-8-(D-ribityl)lumazine. 5-Amino-6-(1-D-ribitylamino)uracil + L-3,4-Dihydroxybutan-2-one 4-phosphate <=> 6,7-Dimethyl-8-(D-ribityl)lumazine + 2 H2O + Orthophosphate (R04457, EC 2.5.1.78). Catalysed by 6,7-dimethyl-8-ribityllumazine synthase: BMEI1187, BMEII0589.
7. 6,7-Dimethyl-8-(D-ribityl)lumazine <=> Riboflavin. 2 6,7-Dimethyl-8-(D-ribityl)lumazine <=> Riboflavin + 5-Amino-6-(1-D-ribitylamino)uracil (R00066, EC 2.5.1.9). Catalysed by riboflavin synthase: BMEI1188.
8. Riboflavin <=> FMN. ATP + Riboflavin <=> ADP + FMN (R00549, EC 2.7.1.26). Catalysed by riboflavin kinase / FMN adenylyltransferase: BMEII1044.
9. FMN <=> FAD. ATP + FMN <=> Diphosphate + FAD (R00161, EC 2.7.7.2). Catalysed by riboflavin kinase / FMN adenylyltransferase: BMEII1044.

Methionine biosynthesis, aspartate => homoserine => methionine (module M00017, partly present):
1. L-Aspartate <=> 4-Phospho-L-aspartate. Reaction R00480 (BMEI0189), as in step 1 of module M00016.
2. 4-Phospho-L-aspartate <=> L-Aspartate 4-semialdehyde. Reaction R02291 (BMEII0407), as in step 2 of module M00016.
3. L-Aspartate 4-semialdehyde <=> L-Homoserine. Reaction R01773 (BMEI0725), as in step 3 of module M00018. Alternatively: Reaction R01775 (BMEI0725), as in step 3 of module M00018.
4. L-Homoserine <=> O-Succinyl-L-homoserine. Succinyl-CoA + L-Homoserine <=> CoA + O-Succinyl-L-homoserine (R01777, EC 2.3.1.46). Catalysed by homoserine O-succinyltransferase/O-acetyltransferase: BMEII0781.
5. O-Succinyl-L-homoserine <=> L-Cystathionine. Reaction R03260. No gene is listed for this step.
6. From the product of step 3: L-Homoserine <=> O-Phospho-L-homoserine. Reaction R01771 (BMEI1458), as in step 4 of module M00018.
7. O-Phospho-L-homoserine <=> L-Cystathionine. Reaction R13363. No gene is listed for this step.
8. L-Cystathionine <=> L-Homocysteine. L-Cystathionine + H2O <=> L-Homocysteine + Ammonia + Pyruvate (R01286, EC 4.4.1.13). Catalysed by cysteine-S-conjugate beta-lyase: BMEI1213.
9. L-Homocysteine <=> L-Methionine. 5-Methyltetrahydrofolate + L-Homocysteine <=> Tetrahydrofolate + L-Methionine (R00946, EC 2.1.1.13). Catalysed by 5-methyltetrahydrofolate--homocysteine methyltransferase: BMEI1759.

Pimeloyl-ACP biosynthesis, BioC-BioH pathway, malonyl-ACP => pimeloyl-ACP (module M00572, partly present):
1. Malonyl-[acyl-carrier protein] <=> Malonyl-[acp] methyl ester. Reaction R09543. No gene is listed for this step.
2. Malonyl-[acp] methyl ester <=> 3-Ketoglutaryl-[acp] methyl ester. Malonyl-[acp] methyl ester + Malonyl-[acyl-carrier protein] <=> 3-Ketoglutaryl-[acp] methyl ester + CO2 + Acyl-carrier protein (R10115, EC 2.3.1.179, 2.3.1.41). Catalysed by 3-oxoacyl-[acyl-carrier-protein] synthase I: BMEI1957; 3-oxoacyl-[acyl-carrier-protein] synthase II: BMEI1112, BMEI1113, BMEI1473.
3. 3-Ketoglutaryl-[acp] methyl ester <=> 3-Hydroxyglutaryl-[acp] methyl ester. 3-Ketoglutaryl-[acp] methyl ester + NADPH + H+ <=> 3-Hydroxyglutaryl-[acp] methyl ester + NADP+ (R10116, EC 1.1.1.100). Catalysed by 3-oxoacyl-[acyl-carrier protein] reductase: BMEI0032, BMEI1477, BMEII0063, BMEII0283, BMEII0514, BMEII0872.
4. 3-Hydroxyglutaryl-[acp] methyl ester <=> Enoylglutaryl-[acp] methyl ester. 3-Hydroxyglutaryl-[acp] methyl ester <=> Enoylglutaryl-[acp] methyl ester + H2O (R10117, EC 4.2.1.59). Catalysed by 3-hydroxyacyl-[acyl-carrier-protein] dehydratase: BMEI0832.
5. Enoylglutaryl-[acp] methyl ester <=> Glutaryl-[acp] methyl ester. Enoylglutaryl-[acp] methyl ester + NADPH + H+ <=> Glutaryl-[acp] methyl ester + NADP+ (R10118, EC 1.3.1.10). Catalysed by enoyl-[acyl-carrier protein] reductase I: BMEI1512, BMEI1958.
6. Glutaryl-[acp] methyl ester <=> 3-Ketopimeloyl-[acp] methyl ester. Glutaryl-[acp] methyl ester + Malonyl-[acyl-carrier protein] <=> 3-Ketopimeloyl-[acp] methyl ester + CO2 + Acyl-carrier protein (R10119, EC 2.3.1.179, 2.3.1.41). Catalysed by 3-oxoacyl-[acyl-carrier-protein] synthase I: BMEI1957; 3-oxoacyl-[acyl-carrier-protein] synthase II: BMEI1112, BMEI1113, BMEI1473.
7. 3-Ketopimeloyl-[acp] methyl ester <=> 3-Hydroxypimeloyl-[acp] methyl ester. 3-Ketopimeloyl-[acp] methyl ester + NADPH + H+ <=> 3-Hydroxypimeloyl-[acp] methyl ester + NADP+ (R10120, EC 1.1.1.100). Catalysed by 3-oxoacyl-[acyl-carrier protein] reductase: BMEI0032, BMEI1477, BMEII0063, BMEII0283, BMEII0514, BMEII0872.
8. 3-Hydroxypimeloyl-[acp] methyl ester <=> Enoylpimeloyl-[acp] methyl ester. 3-Hydroxypimeloyl-[acp] methyl ester <=> Enoylpimeloyl-[acp] methyl ester + H2O (R10121, EC 4.2.1.59). Catalysed by 3-hydroxyacyl-[acyl-carrier-protein] dehydratase: BMEI0832.
9. Enoylpimeloyl-[acp] methyl ester <=> Pimeloyl-[acyl-carrier protein] methyl ester. Enoylpimeloyl-[acp] methyl ester + NADPH + H+ <=> Pimeloyl-[acyl-carrier protein] methyl ester + NADP+ (R10122, EC 1.3.1.10). Catalysed by enoyl-[acyl-carrier protein] reductase I: BMEI1512, BMEI1958.
10. Pimeloyl-[acyl-carrier protein] methyl ester <=> Pimeloyl-[acyl-carrier protein]. Reaction R09725. No gene is listed for this step.

C5 isoprenoid biosynthesis, non-mevalonate pathway (module M00096, partly present):
1. D-Glyceraldehyde 3-phosphate + Pyruvate <=> 1-Deoxy-D-xylulose 5-phosphate. Pyruvate + D-Glyceraldehyde 3-phosphate <=> 1-Deoxy-D-xylulose 5-phosphate + CO2 (R05636, EC 2.2.1.7). Catalysed by 1-deoxy-D-xylulose-5-phosphate synthase: BMEI1498.
2. 1-Deoxy-D-xylulose 5-phosphate <=> 2-C-Methyl-D-erythritol 4-phosphate. Reaction R05688. No gene is listed for this step.
3. 2-C-Methyl-D-erythritol 4-phosphate <=> 4-(Cytidine 5'-diphospho)-2-C-methyl-D-erythritol. 2-C-Methyl-D-erythritol 4-phosphate + CTP <=> 4-(Cytidine 5'-diphospho)-2-C-methyl-D-erythritol + Diphosphate (R05633, EC 2.7.7.60). Catalysed by 2-C-methyl-D-erythritol 4-phosphate cytidylyltransferase / 2-C-methyl-D-erythritol 2,4-cyclodiphosphate synthase: BMEI0863.
4. 4-(Cytidine 5'-diphospho)-2-C-methyl-D-erythritol <=> 2-Phospho-4-(cytidine 5'-diphospho)-2-C-methyl-D-erythritol. 4-(Cytidine 5'-diphospho)-2-C-methyl-D-erythritol + ATP <=> 2-Phospho-4-(cytidine 5'-diphospho)-2-C-methyl-D-erythritol + ADP (R05634, EC 2.7.1.148). Catalysed by 4-diphosphocytidyl-2-C-methyl-D-erythritol kinase: BMEI1537.
5. 2-Phospho-4-(cytidine 5'-diphospho)-2-C-methyl-D-erythritol <=> 2-C-Methyl-D-erythritol 2,4-cyclodiphosphate. 2-Phospho-4-(cytidine 5'-diphospho)-2-C-methyl-D-erythritol <=> 2-C-Methyl-D-erythritol 2,4-cyclodiphosphate + CMP (R05637, EC 4.6.1.12). Catalysed by 2-C-methyl-D-erythritol 4-phosphate cytidylyltransferase / 2-C-methyl-D-erythritol 2,4-cyclodiphosphate synthase: BMEI0863.
6. 2-C-Methyl-D-erythritol 2,4-cyclodiphosphate <=> 1-Hydroxy-2-methyl-2-butenyl 4-diphosphate. 2-C-Methyl-D-erythritol 2,4-cyclodiphosphate + 2 Reduced ferredoxin <=> 1-Hydroxy-2-methyl-2-butenyl 4-diphosphate + H2O + 2 Oxidized ferredoxin (R08689, EC 1.17.7.1). Catalysed by (E)-4-hydroxy-3-methylbut-2-enyl-diphosphate synthase: BMEI0269. Alternatively: 1-Hydroxy-2-methyl-2-butenyl 4-diphosphate + H2O + Oxidized flavodoxin <=> 2-C-Methyl-D-erythritol 2,4-cyclodiphosphate + Reduced flavodoxin (R10859, EC 1.17.7.3). Catalysed by (E)-4-hydroxy-3-methylbut-2-enyl-diphosphate synthase: BMEI0269.
7. 1-Hydroxy-2-methyl-2-butenyl 4-diphosphate <=> Isopentenyl diphosphate. 1-Hydroxy-2-methyl-2-butenyl 4-diphosphate + 2 Reduced ferredoxin + 2 H+ <=> Isopentenyl diphosphate + 2 Oxidized ferredoxin + H2O (R05884, EC 1.17.7.4). Catalysed by 4-hydroxy-3-methylbut-2-en-1-yl diphosphate reductase: BMEI1459.
8. Isopentenyl diphosphate <=> Dimethylallyl diphosphate. Reaction R01123. No gene is listed for this step.

Ubiquinone biosynthesis, O2-independent, prokaryotes, chorismate (+ polyprenyl-PP) => ubiquinol (module M00989, partly present):
1. Chorismate <=> 4-Hydroxybenzoate. Reaction R01302. No gene is listed for this step.
2. 4-Hydroxybenzoate + all-trans-Polyprenyl diphosphate <=> 4-Hydroxy-3-polyprenylbenzoate. all-trans-Polyprenyl diphosphate + 4-Hydroxybenzoate <=> 4-Hydroxy-3-polyprenylbenzoate + Diphosphate (R05000, EC 2.5.1.39). Catalysed by 4-hydroxybenzoate polyprenyltransferase: BMEI1518.
3. 4-Hydroxy-3-polyprenylbenzoate <=> 2-Polyprenylphenol. 2-Polyprenylphenol + CO2 <=> 4-Hydroxy-3-polyprenylbenzoate (R04985, EC 4.1.1.98). Catalysed by 4-hydroxy-3-polyprenylbenzoate decarboxylase: BMEII0957; flavin prenyltransferase: BMEII0956.
4. 2-Polyprenylphenol <=> 2-Polyprenyl-6-hydroxyphenol. 2-Polyprenylphenol + Prephenate + Acceptor <=> 2-Polyprenyl-6-hydroxyphenol + Phenylpyruvate + CO2 + Reduced acceptor (R13439, EC 1.97.1.15). Catalysed by 2-(all-trans-polyprenyl)phenol 6-hydroxylase (prephenate) UbiU: BMEII0959; 2-(all-trans-polyprenyl)phenol 6-hydroxylase (prephenate) UbiV: BMEII0960.
5. 2-Polyprenyl-6-hydroxyphenol <=> 2-Polyprenyl-6-methoxyphenol. 2-Polyprenyl-6-hydroxyphenol + S-Adenosyl-L-methionine <=> 2-Polyprenyl-6-methoxyphenol + S-Adenosyl-L-homocysteine (R08769, EC 2.1.1.222). Catalysed by 2-polyprenyl-6-hydroxyphenyl methylase / 3-demethylubiquinone-9 3-methyltransferase: BMEI0188.
6. 2-Polyprenyl-6-methoxyphenol <=> 2-Methoxy-6-all-trans-polyprenyl-1,4-benzoquinol. 2-Polyprenyl-6-methoxyphenol + Prephenate + Acceptor <=> 2-Methoxy-6-all-trans-polyprenyl-1,4-benzoquinol + Phenylpyruvate + CO2 + Reduced acceptor (R13440, EC 1.97.1.15). Catalysed by 2-(all-trans-polyprenyl)phenol 6-hydroxylase (prephenate) UbiU: BMEII0959; 2-(all-trans-polyprenyl)phenol 6-hydroxylase (prephenate) UbiV: BMEII0960.
7. 2-Methoxy-6-all-trans-polyprenyl-1,4-benzoquinol <=> 5-Methoxy-2-methyl-3-(all-trans-polyprenyl)benzene-1,4-diol. S-Adenosyl-L-methionine + 2-Methoxy-6-all-trans-polyprenyl-1,4-benzoquinol <=> S-Adenosyl-L-homocysteine + 5-Methoxy-2-methyl-3-(all-trans-polyprenyl)benzene-1,4-diol (R09737, EC 2.1.1.201). Catalysed by demethylmenaquinone methyltransferase / 2-methoxy-6-polyprenyl-1,4-benzoquinol methylase: BMEII0233.
8. 5-Methoxy-2-methyl-3-(all-trans-polyprenyl)benzene-1,4-diol <=> 3-Demethylubiquinol. 5-Methoxy-2-methyl-3-(all-trans-polyprenyl)benzene-1,4-diol + Prephenate + Acceptor <=> 3-Demethylubiquinol + Phenylpyruvate + CO2 + Reduced acceptor (R13441, EC 1.97.1.15). Catalysed by 2-(all-trans-polyprenyl)phenol 6-hydroxylase (prephenate) UbiU: BMEII0959; 2-(all-trans-polyprenyl)phenol 6-hydroxylase (prephenate) UbiV: BMEII0960.
9. 3-Demethylubiquinol <=> Ubiquinol. S-Adenosyl-L-methionine + 3-Demethylubiquinol <=> S-Adenosyl-L-homocysteine + Ubiquinol (R12657, EC 2.1.1.64). Catalysed by 2-polyprenyl-6-hydroxyphenyl methylase / 3-demethylubiquinone-9 3-methyltransferase: BMEI0188.

De novo pyrimidine biosynthesis, glutamine (+ PRPP) => UMP (module M00051, partly present):
1. L-Glutamine <=> Carbamoyl phosphate. 2 ATP + L-Glutamine + HCO3- + H2O <=> 2 ADP + Orthophosphate + L-Glutamate + Carbamoyl phosphate (R00575, EC 6.3.5.5). Catalysed by carbamoyl-phosphate synthase large subunit: BMEI0522; carbamoyl-phosphate synthase small subunit: BMEI0526.
2. Carbamoyl phosphate <=> N-Carbamoyl-L-aspartate. Carbamoyl phosphate + L-Aspartate <=> Orthophosphate + N-Carbamoyl-L-aspartate (R01397, EC 2.1.3.2). Catalysed by aspartate carbamoyltransferase catalytic subunit: BMEII0670.
3. N-Carbamoyl-L-aspartate <=> (S)-Dihydroorotate. (S)-Dihydroorotate + H2O <=> N-Carbamoyl-L-aspartate (R01993, EC 3.5.2.3). Catalysed by dihydroorotase: BMEI1281, BMEII0669.
4. (S)-Dihydroorotate <=> Orotate. (S)-Dihydroorotate + Quinone <=> Orotate + Hydroquinone (R01868, EC 1.3.5.2). Catalysed by dihydroorotate dehydrogenase: BMEI1611.
5. Orotate + 5-Phospho-alpha-D-ribose 1-diphosphate <=> Orotidine 5'-phosphate. Orotidine 5'-phosphate + Diphosphate <=> Orotate + 5-Phospho-alpha-D-ribose 1-diphosphate (R01870, EC 2.4.2.10). Catalysed by orotate phosphoribosyltransferase: BMEI1295.
6. Orotidine 5'-phosphate <=> UMP. Orotidine 5'-phosphate <=> UMP + CO2 (R00965, EC 4.1.1.23). Catalysed by orotidine-5'-phosphate decarboxylase: BMEI1999.

Pyridoxal phosphate biosynthesis, erythrose-4P => pyridoxal-P (module M00124, partly present):
1. D-Erythrose 4-phosphate <=> 4-Phospho-D-erythronate. Reaction R01825. No gene is listed for this step.
2. 4-Phospho-D-erythronate <=> 2-Oxo-3-hydroxy-4-phosphobutanoate. Reaction R04210. No gene is listed for this step.
3. 2-Oxo-3-hydroxy-4-phosphobutanoate <=> O-Phospho-4-hydroxy-L-threonine. O-Phospho-4-hydroxy-L-threonine + 2-Oxoglutarate <=> 2-Oxo-3-hydroxy-4-phosphobutanoate + L-Glutamate (R05085, EC 2.6.1.52). Catalysed by phosphoserine aminotransferase: BMEI0347.
4. O-Phospho-4-hydroxy-L-threonine <=> 2-Amino-3-oxo-4-phosphonooxybutyrate. O-Phospho-4-hydroxy-L-threonine + NAD+ <=> 2-Amino-3-oxo-4-phosphonooxybutyrate + NADH + H+ (R05681, EC 1.1.1.262). Catalysed by 4-hydroxythreonine-4-phosphate dehydrogenase: BMEI1266.
5. 2-Amino-3-oxo-4-phosphonooxybutyrate <=> 3-Amino-2-oxopropyl phosphate. 2-Amino-3-oxo-4-phosphonooxybutyrate <=> 3-Amino-2-oxopropyl phosphate + CO2 (R07406, EC 1.1.1.262). Catalysed by 4-hydroxythreonine-4-phosphate dehydrogenase: BMEI1266.
6. 3-Amino-2-oxopropyl phosphate <=> Pyridoxine phosphate. 3-Amino-2-oxopropyl phosphate + 1-Deoxy-D-xylulose 5-phosphate <=> Pyridoxine phosphate + Orthophosphate + 2 H2O (R05838, EC 2.6.99.2). Catalysed by pyridoxine 5-phosphate synthase: BMEI0621.
7. Pyridoxine phosphate <=> Pyridoxal phosphate. Pyridoxine phosphate + Oxygen <=> Hydrogen peroxide + Pyridoxal phosphate (R00278, EC 1.4.3.5). Catalysed by pyridoxamine 5'-phosphate oxidase: BMEI1517.

Betaine degradation, bacteria, betaine => pyruvate (module M00975, partly present):
1. Betaine <=> N,N-Dimethylglycine. Betaine + NADH + H+ + Oxygen <=> N,N-Dimethylglycine + NAD+ + Formaldehyde + H2O (R13016, EC 1.14.13.251). Catalysed by glycine betaine monooxygenase A: BMEI0549; glycine betaine monooxygenase B: BMEI0548.
2. N,N-Dimethylglycine <=> Sarcosine. Reaction R01564 or R01565 or R13028. No gene is listed for this step.
3. Sarcosine <=> Glycine. Sarcosine + H2O + Oxygen <=> Glycine + Formaldehyde + Hydrogen peroxide (R00610, EC 1.5.3.1). Catalysed by sarcosine oxidase, subunit alpha: BMEI1720; sarcosine oxidase, subunit beta: BMEI1722; sarcosine oxidase, subunit delta: BMEI1721; sarcosine oxidase, subunit gamma: BMEI1719. Alternatively: Sarcosine + Tetrahydrofolate + Oxygen <=> Glycine + 5,10-Methylenetetrahydrofolate + Hydrogen peroxide (R12967, EC 1.5.3.24). Catalysed by sarcosine oxidase, subunit alpha: BMEI1720; sarcosine oxidase, subunit beta: BMEI1722; sarcosine oxidase, subunit delta: BMEI1721; sarcosine oxidase, subunit gamma: BMEI1719.
4. Glycine <=> L-Serine. 5,10-Methylenetetrahydrofolate + Glycine + H2O <=> Tetrahydrofolate + L-Serine (R00945, EC 2.1.2.1). Catalysed by glycine hydroxymethyltransferase: BMEI1191, BMEI1192.
5. L-Serine <=> Pyruvate. L-Serine <=> Pyruvate + Ammonia (R00220, EC 4.3.1.17, 4.3.1.19). Catalysed by L-serine dehydratase: BMEI0811; threonine dehydratase: BMEI0935.

Methylcitrate cycle (module M00982, partly present):
1. Oxaloacetate + Propanoyl-CoA <=> 2-Methylcitrate. Reaction R00931. No gene is listed for this step.
2. 2-Methylcitrate <=> 2-Methyl-trans-aconitate. Reaction R11263. No gene is listed for this step.
3. 2-Methyl-trans-aconitate <=> (Z)-But-2-ene-1,2,3-tricarboxylate. Reaction R11264. No gene is listed for this step.
4. (Z)-But-2-ene-1,2,3-tricarboxylate <=> (2S,3R)-3-Hydroxybutane-1,2,3-tricarboxylate. (2S,3R)-3-Hydroxybutane-1,2,3-tricarboxylate <=> (Z)-But-2-ene-1,2,3-tricarboxylate + H2O (R04425, EC 4.2.1.99). Catalysed by aconitate hydratase A / 2-methylisocitrate dehydratase: BMEI1855.
5. (2S,3R)-3-Hydroxybutane-1,2,3-tricarboxylate <=> Succinate. (2S,3R)-3-Hydroxybutane-1,2,3-tricarboxylate <=> Pyruvate + Succinate (R00409, EC 4.1.3.30). Catalysed by isocitrate/methylisocitrate lyase: BMEI0409.
6. Succinate <=> Fumarate. Reaction R02164 (BMEI0161, BMEI0162, BMEI0159, BMEI0160), as in step 8 of module M00009.
7. Fumarate <=> (S)-Malate. Reaction R01082 (BMEI1016, BMEII1051), as in step 9 of module M00009.
8. (S)-Malate <=> Oxaloacetate. Reaction R00342 (BMEI0137), as in step 10 of module M00009.

Pantothenate biosynthesis, valine/L-aspartate => pantothenate (module M00119, partly present):
1. L-Valine <=> 3-Methyl-2-oxobutanoic acid. Reaction R01214 (BMEII0612, BMEII0613), as in step 5 of module M00019.
2. 3-Methyl-2-oxobutanoic acid <=> 2-Dehydropantoate. 5,10-Methylenetetrahydrofolate + 3-Methyl-2-oxobutanoic acid + H2O <=> Tetrahydrofolate + 2-Dehydropantoate (R01226, EC 2.1.2.11). Catalysed by 3-methyl-2-oxobutanoate hydroxymethyltransferase: BMEI1592.
3. 2-Dehydropantoate <=> (R)-Pantoate. Reaction R02472. No gene is listed for this step.
4. New starting compound: L-Aspartate <=> beta-Alanine. L-Aspartate <=> beta-Alanine + CO2 (R00489, EC 4.1.1.15). Catalysed by glutamate decarboxylase: BMEII0910, BMEII0911.
5. (R)-Pantoate + beta-Alanine <=> Pantothenate. ATP + (R)-Pantoate + beta-Alanine <=> AMP + Diphosphate + Pantothenate (R02473, EC 6.3.2.1). Catalysed by pantoate--beta-alanine ligase: BMEI1593.

Galactonate degradation, De Ley-Doudoroff pathway, galactonate => glycerate-3P (module M00552, partly present):
1. D-Galactonate <=> 2-Dehydro-3-deoxy-D-galactonate. Reaction R03033. No gene is listed for this step.
2. 2-Dehydro-3-deoxy-D-galactonate <=> 2-Dehydro-3-deoxy-6-phospho-D-galactonate. ATP + 2-Dehydro-3-deoxy-D-galactonate <=> ADP + 2-Dehydro-3-deoxy-6-phospho-D-galactonate (R03387, EC 2.7.1.58). Catalysed by 2-dehydro-3-deoxygalactonokinase: BMEII0357.
3. 2-Dehydro-3-deoxy-6-phospho-D-galactonate <=> D-Glyceraldehyde 3-phosphate. 2-Dehydro-3-deoxy-6-phospho-D-galactonate <=> Pyruvate + D-Glyceraldehyde 3-phosphate (R01064, EC 4.1.2.21). Catalysed by 2-dehydro-3-deoxyphosphogalactonate aldolase: BMEII0358.
4. D-Glyceraldehyde 3-phosphate <=> 3-Phospho-D-glyceroyl phosphate. Reaction R01061 (BMEI0310), as in step 5 of module M00003.
5. 3-Phospho-D-glyceroyl phosphate <=> 3-Phospho-D-glycerate. Reaction R01512 (BMEI0309), as in step 4 of module M00003.

Proline metabolism (module M00972, partly present):
1. L-Ornithine <=> L-Glutamate 5-semialdehyde. L-Ornithine + 2-Oxoglutarate <=> L-Glutamate 5-semialdehyde + L-Glutamate (R00667, EC 2.6.1.13). Catalysed by ornithine--oxo-acid transaminase: BMEII0441.
2. L-Glutamate 5-semialdehyde <=> (S)-1-Pyrroline-5-carboxylate. L-Glutamate 5-semialdehyde <=> (S)-1-Pyrroline-5-carboxylate + H2O (R03314). Non-enzymatic.
3. (S)-1-Pyrroline-5-carboxylate <=> L-Proline. L-Proline + NAD+ <=> (S)-1-Pyrroline-5-carboxylate + NADH + H+ (R01248, EC 1.5.1.2). Catalysed by pyrroline-5-carboxylate reductase: BMEII0509. Alternatively: Reaction R01251 (BMEII0509), as in step 4 of module M00015.
4. L-Proline <=> (S)-1-Pyrroline-5-carboxylate. Reaction R01253 (BMEII0564), as in step 1 of module M00970.

Phenylalanine biosynthesis, chorismate => phenylpyruvate => phenylalanine (module M00024, partly present):
1. Chorismate <=> Prephenate (R01715, EC 5.4.99.5). Catalysed by chorismate mutase: BMEI0226.
2. Prephenate <=> Phenylpyruvate. Prephenate <=> Phenylpyruvate + H2O + CO2 (R01373, EC 4.2.1.51). Catalysed by prephenate dehydratase: BMEI1905.
3. Phenylpyruvate <=> L-Phenylalanine. L-Phenylalanine + 2-Oxoglutarate <=> Phenylpyruvate + L-Glutamate (R00694, EC 2.6.1.1, 2.6.1.9). Catalysed by aspartate aminotransferase: BMEI0516; histidinol-phosphate aminotransferase: BMEI0080, BMEI1308, BMEI1309.

CMP-KDO biosynthesis, ribulose-5P => CMP-KDO (module M00063, partly present):
1. D-Ribulose 5-phosphate <=> D-Arabinose 5-phosphate. D-Arabinose 5-phosphate <=> D-Ribulose 5-phosphate (R01530, EC 5.3.1.13). Catalysed by arabinose-5-phosphate isomerase: BMEII0021.
2. D-Arabinose 5-phosphate <=> 3-Deoxy-D-manno-octulosonate 8-phosphate. 3-Deoxy-D-manno-octulosonate 8-phosphate + Orthophosphate <=> Phosphoenolpyruvate + D-Arabinose 5-phosphate + H2O (R03254, EC 2.5.1.55). Catalysed by 2-dehydro-3-deoxyphosphooctonate aldolase (KDO 8-P synthase): BMEI0850.
3. 3-Deoxy-D-manno-octulosonate 8-phosphate <=> 3-Deoxy-D-manno-octulosonate. Reaction R03350. No gene is listed for this step.
4. 3-Deoxy-D-manno-octulosonate <=> CMP-3-deoxy-D-manno-octulosonate. CTP + 3-Deoxy-D-manno-octulosonate <=> Diphosphate + CMP-3-deoxy-D-manno-octulosonate (R03351, EC 2.7.7.38). Catalysed by 3-deoxy-manno-octulosonate cytidylyltransferase (CMP-KDO synthetase): BMEI1904.

C1-unit interconversion, prokaryotes (module M00140, partly present):
1. Tetrahydrofolate <=> 5,10-Methylenetetrahydrofolate. Reaction R00945 (BMEI1191, BMEI1192), as in step 4 of module M00975.
2. 5,10-Methylenetetrahydrofolate <=> 5,10-Methenyltetrahydrofolate. 5,10-Methylenetetrahydrofolate + NADP+ <=> 5,10-Methenyltetrahydrofolate + NADPH (R01220, EC 1.5.1.5). Catalysed by methylenetetrahydrofolate dehydrogenase (NADP+) / methenyltetrahydrofolate cyclohydrolase: BMEII0510.
3. 5,10-Methenyltetrahydrofolate <=> 10-Formyltetrahydrofolate. 5,10-Methenyltetrahydrofolate + H2O <=> 10-Formyltetrahydrofolate + H+ (R01655, EC 3.5.4.9). Catalysed by methylenetetrahydrofolate dehydrogenase (NADP+) / methenyltetrahydrofolate cyclohydrolase: BMEII0510.
4. 10-Formyltetrahydrofolate <=> Tetrahydrofolate. Reaction R00943. No gene is listed for this step.

Isoleucine biosynthesis, pyruvate => 2-oxobutanoate (module M00535, partly present):
1. Pyruvate <=> (R)-2-Methylmalate. Reaction R07399. No gene is listed for this step.
2. (R)-2-Methylmalate <=> 2-Methylmaleate. (R)-2-Methylmalate <=> 2-Methylmaleate + H2O (R03896, EC 4.2.1.35). Catalysed by 3-isopropylmalate/(R)-2-methylmalate dehydratase large subunit: BMEI0157; 3-isopropylmalate/(R)-2-methylmalate dehydratase small subunit: BMEII0411.
3. 2-Methylmaleate <=> D-erythro-3-Methylmalate. 2-Methylmaleate + H2O <=> D-erythro-3-Methylmalate (R03898, EC 4.2.1.35). Catalysed by 3-isopropylmalate/(R)-2-methylmalate dehydratase large subunit: BMEI0157; 3-isopropylmalate/(R)-2-methylmalate dehydratase small subunit: BMEII0411.
4. D-erythro-3-Methylmalate <=> 2-Oxobutanoate. 2-Oxobutanoate + CO2 + NADH + H+ <=> D-erythro-3-Methylmalate + NAD+ (R00994, EC 1.1.1.85). Catalysed by 3-isopropylmalate dehydrogenase: BMEII0404.

Hydroxyproline degradation, trans-4-hydroxy-L-proline => 2-oxoglutarate (module M00948, partly present):
1. Hydroxyproline <=> cis-4-Hydroxy-D-proline (R03296, EC 5.1.1.8). Catalysed by 4-hydroxyproline epimerase: BMEI0257.
2. cis-4-Hydroxy-D-proline <=> 1-Pyrroline-4-hydroxy-2-carboxylate. Reaction R11428. No gene is listed for this step.
3. 1-Pyrroline-4-hydroxy-2-carboxylate <=> 2,5-Dioxopentanoate. 1-Pyrroline-4-hydroxy-2-carboxylate + H2O <=> 2,5-Dioxopentanoate + Ammonia (R02280, EC 3.5.4.22). Catalysed by 1-pyrroline-4-hydroxy-2-carboxylate deaminase: BMEII1006.
4. 2,5-Dioxopentanoate <=> 2-Oxoglutarate. 2,5-Dioxopentanoate + NADP+ + H2O <=> 2-Oxoglutarate + NADPH + H+ (R00264, EC 1.2.1.3). Catalysed by aldehyde dehydrogenase (NAD+): BMEII0124, BMEII0125, BMEII0141, BMEII0142, BMEII0242, BMEII0282, BMEII0608.

Thiamine salvage pathway, HMP/HET => TMP (module M00899, partly present):
1. 5-(2-Hydroxyethyl)-4-methylthiazole <=> 4-Methyl-5-(2-phosphooxyethyl)thiazole. Reaction R04448. No gene is listed for this step.
2. New starting compound: 4-Amino-5-hydroxymethyl-2-methylpyrimidine <=> 4-Amino-2-methyl-5-(phosphooxymethyl)pyrimidine. ATP + 4-Amino-5-hydroxymethyl-2-methylpyrimidine <=> ADP + 4-Amino-2-methyl-5-(phosphooxymethyl)pyrimidine (R03471, EC 2.7.1.49). Catalysed by hydroxymethylpyrimidine/phosphomethylpyrimidine kinase: BMEI1732.
3. 4-Amino-2-methyl-5-(phosphooxymethyl)pyrimidine <=> 4-Amino-5-hydroxymethyl-2-methylpyrimidine diphosphate. ATP + 4-Amino-2-methyl-5-(phosphooxymethyl)pyrimidine <=> ADP + 4-Amino-5-hydroxymethyl-2-methylpyrimidine diphosphate (R04509, EC 2.7.4.7). Catalysed by hydroxymethylpyrimidine/phosphomethylpyrimidine kinase: BMEI1732.
4. 4-Amino-5-hydroxymethyl-2-methylpyrimidine diphosphate + 4-Methyl-5-(2-phosphooxyethyl)thiazole <=> Thiamin monophosphate. 4-Amino-5-hydroxymethyl-2-methylpyrimidine diphosphate + 4-Methyl-5-(2-phosphooxyethyl)thiazole <=> Diphosphate + Thiamin monophosphate (R03223, EC 2.5.1.3). Catalysed by thiamine-phosphate pyrophosphorylase: BMEI0329, BMEI1736.

UDP-MurNAc biosynthesis, anhMurNAc => UDP-MurNAc (module M00996, partly present):
1. 1,6-Anhydro-N-acetyl-beta-muramate <=> N-Acetylmuramic acid 6-phosphate. ATP + 1,6-Anhydro-N-acetyl-beta-muramate + H2O <=> ADP + N-Acetylmuramic acid 6-phosphate (R12755, EC 2.7.1.170). Catalysed by anhydro-N-acetylmuramic acid kinase: BMEI1046.
2. N-Acetylmuramic acid 6-phosphate <=> N-Acetylmuramate. Reaction R11785. No gene is listed for this step.
3. N-Acetylmuramate <=> N-Acetylmuramic acid alpha-1-phosphate. N-Acetylmuramate + ATP <=> N-Acetylmuramic acid alpha-1-phosphate + ADP (R11024, EC 2.7.1.221). Catalysed by N-acetylmuramate 1-kinase: BMEI2026.
4. N-Acetylmuramic acid alpha-1-phosphate <=> UDP-N-acetylmuramate. N-Acetylmuramic acid alpha-1-phosphate + UTP <=> UDP-N-acetylmuramate + Diphosphate (R11025, EC 2.7.7.99). Catalysed by N-acetyl-alpha-D-muramate 1-phosphate uridylyltransferase: BMEI2025.

C10-C20 isoprenoid biosynthesis, bacteria (module M00364, partly present):
1. Dimethylallyl diphosphate + Isopentenyl diphosphate <=> Geranyl diphosphate. Dimethylallyl diphosphate + Isopentenyl diphosphate <=> Diphosphate + Geranyl diphosphate (R01658, EC 2.5.1.1). Catalysed by farnesyl diphosphate synthase: BMEI0270.
2. Geranyl diphosphate + Isopentenyl diphosphate <=> trans,trans-Farnesyl diphosphate. Geranyl diphosphate + Isopentenyl diphosphate <=> Diphosphate + trans,trans-Farnesyl diphosphate (R02003, EC 2.5.1.10). Catalysed by farnesyl diphosphate synthase: BMEI0270.
3. trans,trans-Farnesyl diphosphate + Isopentenyl diphosphate <=> Geranylgeranyl diphosphate. Reaction R02061. No gene is listed for this step.

Methionine degradation (module M00035, partly present):
1. L-Methionine <=> S-Adenosyl-L-methionine. Orthophosphate + Diphosphate + S-Adenosyl-L-methionine <=> ATP + L-Methionine + H2O (R00177, EC 2.5.1.6). Catalysed by S-adenosylmethionine synthetase: BMEI1970.
2. S-Adenosyl-L-methionine <=> S-Adenosyl-L-homocysteine. Reaction R04858. No gene is listed for this step.
3. S-Adenosyl-L-homocysteine <=> L-Homocysteine. S-Adenosyl-L-homocysteine + H2O <=> Adenosine + L-Homocysteine (R00192, EC 3.13.2.1). Catalysed by adenosylhomocysteinase: BMEI2029.
4. L-Serine + L-Homocysteine <=> L-Cystathionine. Reaction R01290. No gene is listed for this step.

Galactose degradation, Leloir pathway, galactose => alpha-D-glucose-1P (module M00632, partly present):
1. D-Galactose <=> alpha-D-Galactose (R10619, EC 5.1.3.3). Catalysed by aldose 1-epimerase: BMEI1109.
2. alpha-D-Galactose <=> alpha-D-Galactose 1-phosphate. Reaction R01092. No gene is listed for this step.
3. alpha-D-Galactose 1-phosphate + UDP-glucose <=> UDP-alpha-D-galactose + D-Glucose 1-phosphate. Reaction R00955. No gene is listed for this step.
4. UDP-alpha-D-galactose <=> UDP-glucose. UDP-glucose <=> UDP-alpha-D-galactose (R00291, EC 5.1.3.2). Catalysed by UDP-glucose 4-epimerase: BMEI0921.

dTDP-6-deoxy-L-Tal biosynthesis, Glc-1P => dTDP-6-deoxy-L-Tal (module M01022, partly present):
1. D-Glucose 1-phosphate <=> dTDP-glucose. Reaction R02328. No gene is listed for this step.
2. dTDP-glucose <=> dTDP-4-oxo-6-deoxy-D-glucose. dTDP-glucose <=> dTDP-4-oxo-6-deoxy-D-glucose + H2O (R06513, EC 4.2.1.46). Catalysed by dTDP-glucose 4,6-dehydratase: BMEII0440.
3. dTDP-4-oxo-6-deoxy-D-glucose <=> dTDP-4-dehydro-beta-L-rhamnose (R06514, EC 5.1.3.13). Catalysed by dTDP-4-dehydrorhamnose 3,5-epimerase: BMEII0830.
4. dTDP-4-dehydro-beta-L-rhamnose <=> dTDP-6-deoxy-beta-L-talose. Reaction R10190 or R02776. No gene is listed for this step.

Further reactions:
* 3-Hydroxypropionyl-CoA <=> Propenoyl-CoA. 3-Hydroxypropionyl-CoA <=> Propenoyl-CoA + H2O (R03045, EC 4.2.1.17). Catalysed by enoyl-CoA hydratase: BMEI1945, BMEII0214, BMEII1021; 3-hydroxyacyl-CoA dehydrogenase / enoyl-CoA hydratase / 3-hydroxybutyryl-CoA epimerase: BMEII0497.
* 3-Methylfumaryl-CoA <=> (3S)-Citramalyl-CoA. 3-Methylfumaryl-CoA + H2O <=> (3S)-Citramalyl-CoA (R09282, EC 4.2.1.153). Catalysed by 3-methylfumaryl-CoA hydratase: BMEII1075.
* Catechol <=> 2-Hydroxymuconate semialdehyde. Catechol + Oxygen <=> 2-Hydroxymuconate semialdehyde (R00816, EC 1.13.11.2). Catalysed by catechol 2,3-dioxygenase: BMEI1118.
* 4-Methylcatechol <=> 2-Hydroxy-5-methyl-cis,cis-muconic semialdehyde. 4-Methylcatechol + Oxygen <=> 2-Hydroxy-5-methyl-cis,cis-muconic semialdehyde (R05295, EC 1.13.11.2). Catalysed by catechol 2,3-dioxygenase: BMEI1118.
* Pyruvate <=> Oxaloacetate. ATP + Pyruvate + HCO3- <=> ADP + Orthophosphate + Oxaloacetate (R00344, EC 6.4.1.1). Catalysed by pyruvate carboxylase: BMEI0266.
* (2S)-Ethylmalonyl-CoA <=> (2R)-Ethylmalonyl-CoA (R09979, EC 5.1.99.1). Catalysed by methylmalonyl-CoA/ethylmalonyl-CoA epimerase: BMEI1142.
* 2-Oxoglutarate <=> L-Glutamate. L-Glutamate + NADP+ + H2O <=> 2-Oxoglutarate + Ammonia + NADPH + H+ (R00248, EC 1.4.1.13, 1.4.1.4). Catalysed by glutamate dehydrogenase (NADP+): BMEI1723; glutamate synthase (NADPH) large chain: BMEII0040; glutamate synthase (NADPH) small chain: BMEII0039.
* 5'-Methylthioadenosine <=> 5-Methylthio-D-ribose. 5'-Methylthioadenosine + H2O <=> Adenine + 5-Methylthio-D-ribose (R01401, EC 3.2.2.9). Catalysed by adenosylhomocysteine nucleosidase: BMEII0888.
* 5'-Methylthioadenosine <=> S-Methyl-5-thio-D-ribose 1-phosphate. 5'-Methylthioadenosine + Orthophosphate <=> Adenine + S-Methyl-5-thio-D-ribose 1-phosphate (R01402, EC 2.4.2.28). Catalysed by purine-nucleoside/S-methyl-5'-thioadenosine phosphorylase / adenosine deaminase: BMEI0486.
* Geranylgeranyl diphosphate <=> Prephytoene diphosphate. 2 Geranylgeranyl diphosphate <=> Diphosphate + Prephytoene diphosphate (R02065, EC 2.5.1.32). Catalysed by 15-cis-phytoene synthase: BMEI1074.
* Prephytoene diphosphate <=> 15-cis-Phytoene. Prephytoene diphosphate <=> Diphosphate + 15-cis-Phytoene (R04218, EC 2.5.1.32). Catalysed by 15-cis-phytoene synthase: BMEI1074.
* trans-Anhydromevalonate 5-phosphate <=> Isopentenyl phosphate. trans-Anhydromevalonate 5-phosphate <=> Isopentenyl phosphate + CO2 (R12895, EC 4.1.1.126). Catalysed by flavin prenyltransferase: BMEII0956.
* Phosphoenolpyruvate <=> Pyruvate. ATP + Pyruvate <=> ADP + Phosphoenolpyruvate (R00200, EC 2.7.1.40). Catalysed by pyruvate kinase: BMEI0292.
* (5S,6S)-6-Amino-5-hydroxycyclohexa-1,3-diene-1-carboxylate <=> (1R,6S)-6-Amino-5-oxocyclohex-2-ene-1-carboxylate (R09707, EC 5.3.3.17). Catalysed by trans-2,3-dihydro-3-hydroxyanthranilate isomerase: BMEI0630.
* 5-Oxopentanoate <=> Glutarate. 5-Oxopentanoate + NAD+ + H2O <=> Glutarate + NADH + H+ (R02401, EC 1.2.1.20). Catalysed by succinate-semialdehyde dehydrogenase / glutarate-semialdehyde dehydrogenase: BMEI0386, BMEII0225.
* (S)-2-Hydroxyglutarate <=> 2-Oxoglutarate. (S)-2-Hydroxyglutarate + Quinone <=> 2-Oxoglutarate + Hydroquinone (R12217, EC 1.1.5.13). Catalysed by (S)-2-hydroxyglutarate dehydrogenase: BMEII0291.
* Glutarate <=> Glutaryl-CoA. Glutarate + Succinyl-CoA <=> Glutaryl-CoA + Succinate (R13035, EC 2.8.3.-). Catalysed by glutaryl-CoA transferase: BMEI0898, BMEII1019.
* Glutaryl-CoA <=> Crotonoyl-CoA. Glutaryl-CoA + Electron-transferring flavoprotein <=> Crotonoyl-CoA + Reduced electron-transferring flavoprotein + CO2 (R02488, EC 1.3.8.6). Catalysed by glutaryl-CoA dehydrogenase: BMEI0897.
* Chorismate <=> Isochorismate (R01717, EC 5.4.4.2). Catalysed by isochorismate synthase: BMEII0077.
* Delta1-Piperideine-2-carboxylate <=> L-Pipecolate. L-Pipecolate + NADP+ <=> Delta1-Piperideine-2-carboxylate + NADPH + H+ (R02203, EC 1.5.1.21). Catalysed by delta1-piperideine-2-carboxylate reductase: BMEII1005.
